Cardiolipin Biosynthesis CL(18:1(11Z)/22:5(4Z,7Z,10Z,13Z,16Z)/22:5(7Z,10Z,13Z,16Z,19Z)/22:5(4Z,7Z,10Z,13Z,16Z)) (SMP0070693, PW071709)

Organism: Mus musculus
Category: Metabolic

Summary
Cardiolipin (CL) is an important component of the inner mitochondrial membrane where it constitutes about 20% of the total lipid composition. It is essential for the optimal function of numerous enzymes that are involved in mitochondrial energy metabolism (Wikipedia). Cardiolipin biosynthesis occurs mainly in the mitochondria, but there also exists an alternative synthesis route for CDP-diacylglycerol that takes place in the endoplasmic reticulum. This second route may supplement this pathway. All membrane-localized enzymes are coloured dark green in the image. First, dihydroxyacetone phosphate (or glycerone phosphate) from glycolysis is used by the cytosolic enzyme glycerol-3-phosphate dehydrogenase [NAD(+)] to synthesize sn-glycerol 3-phosphate. Second, the mitochondrial outer membrane enzyme glycerol-3-phosphate acyltransferase esterifies an acyl-group to the sn-1 position of sn-glycerol 3-phosphate to form 1-acyl-sn-glycerol 3-phosphate (lysophosphatidic acid or LPA). Third, the enzyme 1-acyl-sn-glycerol-3-phosphate acyltransferase converts LPA into phosphatidic acid (PA or 1,2-diacyl-sn-glycerol 3-phosphate) by esterifying an acyl-group to the sn-2 position of the glycerol backbone. PA is then transferred to the inner mitochondrial membrane to continue cardiolipin synthesis. Fourth, magnesium-dependent phosphatidate cytidylyltransferase catalyzes the conversion of PA into CDP-diacylglycerol. Fifth, CDP-diacylglycerol--glycerol-3-phosphate 3-phosphatidyltransferase synthesizes phosphatidylglycerophosphate (PGP). Sixth, phosphatidylglycerophosphatase and protein-tyrosine phosphatase dephosphorylates PGP to form phosphatidylglycerol (PG). Last, cardiolipin synthase catalyzes the synthesis of cardiolipin by transferring a phosphatidyl group from a second CDP-diacylglycerol to PG. It requires a divalent metal cation cofactor.

Proteins
Glycerol-3-phosphate acyltransferase 1, mitochondrial (Gpam, Q61586); Phosphatidylglycerophosphatase and protein-tyrosine phosphatase 1 (Ptpmt1, Q66GT5); CDP-diacylglycerol--glycerol-3-phosphate 3-phosphatidyltransferase, mitochondrial (Pgs1, Q8BHF7); Phosphatidate cytidylyltransferase 2 (Cds2, Q99L43); 1-acyl-sn-glycerol-3-phosphate acyltransferase epsilon (Agpat5, Q9D1E8); Cardiolipin synthase (CMP-forming) (Crls1, Q80ZM8); Glycerol-3-phosphate dehydrogenase [NAD(+)], cytoplasmic (Gpd1, P13707)

Metabolites
CDP-DG(18:1(11Z)/22:5(4Z,7Z,10Z,13Z,16Z)); CDP-DG(22:5(7Z,10Z,13Z,16Z,19Z)/22:5(4Z,7Z,10Z,13Z,16Z)); CL(18:1(11Z)/22:5(4Z,7Z,10Z,13Z,16Z)/22:5(7Z,10Z,13Z,16Z,19Z)/22:5(4Z,7Z,10Z,13Z,16Z)); Coenzyme A; Cytidine monophosphate; Cytidine triphosphate; Dihydroxyacetone phosphate; Glycerol 3-phosphate; Hydrogen Ion; LPA(18:1(11Z)/0:0); NAD; NADH; Osbondoyl-CoA; PA(18:1(11Z)/22:5(4Z,7Z,10Z,13Z,16Z)); PG(18:1(11Z)/22:5(4Z,7Z,10Z,13Z,16Z)); PGP(18:1(11Z)/22:5(4Z,7Z,10Z,13Z,16Z)); Phosphate; Pyrophosphate; Water; cis-Vaccenoyl-CoA

Steps
1. NADH + Dihydroxyacetone phosphate + Hydrogen Ion => NAD + Glycerol 3-phosphate; catalyst: Glycerol-3-phosphate dehydrogenase [NAD(+)], cytoplasmic (Gpd1)
2. Glycerol 3-phosphate + cis-Vaccenoyl-CoA => Coenzyme A + LPA(18:1(11Z)/0:0); catalyst: Glycerol-3-phosphate acyltransferase 1, mitochondrial (Gpam)
3. Osbondoyl-CoA + LPA(18:1(11Z)/0:0) => Coenzyme A + PA(18:1(11Z)/22:5(4Z,7Z,10Z,13Z,16Z)); catalyst: 1-acyl-sn-glycerol-3-phosphate acyltransferase epsilon (Agpat5)
4. Transport: PA(18:1(11Z)/22:5(4Z,7Z,10Z,13Z,16Z)) [Mitochondrial Outer Membrane] => PA(18:1(11Z)/22:5(4Z,7Z,10Z,13Z,16Z)) [Mitochondrial Inner Membrane]
5. Cytidine triphosphate + PA(18:1(11Z)/22:5(4Z,7Z,10Z,13Z,16Z)) => CDP-DG(18:1(11Z)/22:5(4Z,7Z,10Z,13Z,16Z)) + Pyrophosphate; catalyst: Phosphatidate cytidylyltransferase 2 (Cds2); EC 2.7.7.41
6. CDP-DG(18:1(11Z)/22:5(4Z,7Z,10Z,13Z,16Z)) + Glycerol 3-phosphate => Cytidine monophosphate + PGP(18:1(11Z)/22:5(4Z,7Z,10Z,13Z,16Z)); catalyst: CDP-diacylglycerol--glycerol-3-phosphate 3-phosphatidyltransferase, mitochondrial (Pgs1); EC 2.7.8.5
7. Water + PGP(18:1(11Z)/22:5(4Z,7Z,10Z,13Z,16Z)) => PG(18:1(11Z)/22:5(4Z,7Z,10Z,13Z,16Z)) + Phosphate; catalyst: Phosphatidylglycerophosphatase and protein-tyrosine phosphatase 1 (Ptpmt1)
8. PG(18:1(11Z)/22:5(4Z,7Z,10Z,13Z,16Z)) + CDP-DG(22:5(7Z,10Z,13Z,16Z,19Z)/22:5(4Z,7Z,10Z,13Z,16Z)) => Cytidine monophosphate + CL(18:1(11Z)/22:5(4Z,7Z,10Z,13Z,16Z)/22:5(7Z,10Z,13Z,16Z,19Z)/22:5(4Z,7Z,10Z,13Z,16Z)); catalyst: Cardiolipin synthase (CMP-forming) (Crls1)

Linked pathways
Glycolysis via Dihydroxyacetone phosphate